Path2Models BMID000000140383: Folate biosynthesis
Organism: Pseudomonas syringae pv. tomato (strain DC3000)
27 reactions and 19 genes.
The model assigns no subsystems; reactions are grouped by the KEGG pathway of their KEGG reaction, so a group may be only a fragment of its pathway. Arrows are two-way because the pipeline did not curate directions.

1. dihydrofolate:NAD+ oxidoreductase (MNXR14999_i), EC 1.5.1.3
   H(+) + NADH(2-) + folate ⇌ dihydrofolate(2-) + NAD(+)  (intracellular)
   Genes: PSPTO_RS02295

2. 5,6,7,8-tetrahydrofolate:NAD+ oxidoreductase (MNXR14705_i), EC 1.5.1.3
   H(+) + NADH(2-) + dihydrofolate(2-) ⇌ (6S)-5,6,7,8-tetrahydrofolate + NAD(+)  (intracellular)
   Genes: PSPTO_RS02295 or folM

3. 5,6,7,8-tetrahydrofolate:NAD+ oxidoreductase (MNXR14706_i), EC 1.5.1.3
   2 H(+) + 2 NADH(2-) + folate ⇌ (6S)-5,6,7,8-tetrahydrofolate + 2 NAD(+)  (intracellular)
   Genes: PSPTO_RS02295

4. 5,6,7,8-tetrahydrofolate:NADP+ oxidoreductase (MNXR1561_i), EC 1.5.1.3
   H(+) + dihydrofolate(2-) + NADPH ⇌ NADP(+) + (6S)-5,6,7,8-tetrahydrofolate  (intracellular)
   Genes: PSPTO_RS02295 or folM

5. dihydrofolate:NADP+ oxidoreductase (MNXR2269_i), EC 1.5.1.3
   H(+) + NADPH + folate ⇌ dihydrofolate(2-) + NADP(+)  (intracellular)
   Genes: PSPTO_RS02295

6. 7,8-dihydropteroate:L-glutamate ligase (ADP-forming) (MNXR32670_i), EC 6.3.2.12, 6.3.2.17
   H(+) + dihydrofolate(2-) + ADP + phosphate ⇌ ATP + L-glutamate + 7,8-dihydropteroate  (intracellular)
   Genes: folC

7. 2-amino-4-hydroxy-6-hydroxymethyl-7,8-dihydropteridine-diphosphate:4-aminobenzoate 2-amino-4-hydroxydihydropteridine-6-methenyltransferase (MNXR55231_i), EC 2.5.1.15
   2-Amino-4-hydroxy-6-hydroxymethyl-7,8-dihydropteridine diphosphate + 4-aminobenzoate ⇌ diphosphate(3-) + 7,8-dihydropteroate  (intracellular)
   Genes: folP

8. 2-amino-4-hydroxy-6-hydroxymethyl-7,8-dihydropteridine:4-aminobenzoate 2-amino-4-hydroxydihydropteridine-6-methenyltransferase (MNXR1587_i), EC 2.5.1.15
   H2O + 7,8-dihydropteroate ⇌ 4-aminobenzoate + 2-amino-6-(hydroxymethyl)-7,8-dihydropteridin-4-ol  (intracellular)
   Genes: folP

9. ATP:2-amino-4-hydroxy-6-hydroxymethyl-7,8-dihydropteridine 6'-pyrophosphotransferase (MNXR55638_i), EC 2.7.6.3
   H(+) + 2-Amino-4-hydroxy-6-hydroxymethyl-7,8-dihydropteridine diphosphate + AMP ⇌ ATP + 2-amino-6-(hydroxymethyl)-7,8-dihydropteridin-4-ol  (intracellular)
   Genes: folK or folK

10. 2-amino-4-hydroxy-6-(D-erythro-1,2,3-trihydroxypropyl)-7,8-dihydropteridine glycolaldehyde-lyase (MNXR1567_i), EC 4.1.2.25
   7,8-dihydroneopterin ⇌ glycolaldehyde + 2-amino-6-(hydroxymethyl)-7,8-dihydropteridin-4-ol  (intracellular)
   Genes: folB

11. 4-amino-4-deoxychorismate pyruvate-lyase (MNXR467_i), EC 4.1.3.38
   H(+) + pyruvate + 4-aminobenzoate ⇌ 4-amino-4-deoxychorismate(1-)  (intracellular)
   Genes: pabC

12. chorismate:L-glutamine aminotransferase (MNXR30623_i), EC 2.6.1.85
   chorismate(2-) + L-glutamine zwitterion ⇌ 4-amino-4-deoxychorismate(1-) + L-glutamate  (intracellular)
   Genes: pabB

13. Tetrahydrofolyl-[Glu](n):L-glutamate gamma-ligase (ADP-forming) (MNXR36005_i), EC 6.3.2.17
   Tetrahydrofolyl-[Glu](n) + ATP + L-glutamate ⇌ Tetrahydrofolyl-[Glu](n) + ADP + phosphate  (intracellular)
   Genes: folC

14. Tetrahydrofolate:L-glutamate gamma-ligase (ADP-forming) (MNXR55940_i), EC 6.3.2.17
   ATP + (6S)-5,6,7,8-tetrahydrofolate + L-glutamate ⇌ a tetrahydrofolate-glutamate + ADP + phosphate  (intracellular)
   Genes: folC

15. GTP 8,9-lyase (cyclic pyranopterin monophosphate-forming) (MNXR61132_i), EC 4.1.99.18
   H2O + GTP ⇌ diphosphate(3-) + cyclic pyranopterin monophosphate hydrate  (intracellular)
   Genes: moaC or moaA

16. R09395 (MNXR61133_i)
   cyclic pyranopterin monophosphate hydrate + 2 a sulfur acceptor ⇌ Molybdopterin  (intracellular)
   Genes: moaD or moaE

17. 5,6,7,8-tetrahydrofolate:NADP+ oxidoreductase (MNXR14707_i), EC 1.5.1.3
   2 H(+) + 2 NADPH + folate ⇌ 2 NADP(+) + (6S)-5,6,7,8-tetrahydrofolate  (intracellular)
   Genes: PSPTO_RS02295

18. 7-aminomethyl-7-carbaguanine:NADP+ oxidoreductase (MNXR8748_i), EC 1.7.1.13
   3 H(+) + 7-cyano-7-deazaguanine + 2 NADPH ⇌ 7-ammoniomethyl-7-deazaguanine + 2 NADP(+)  (intracellular)
   Genes: queF

19. GTP 8,9-hydrolase (MNXR59148_i), EC 3.5.4.16
   H(+) + H2O + GTP ⇌ Formamidopyrimidine nucleoside triphosphate  (intracellular)
   Genes: folE or folE

20. formamidopyrimidine nucleoside triphosphate amidohydrolase (MNXR59764_i), EC 3.5.4.16
   H2O + Formamidopyrimidine nucleoside triphosphate ⇌ 2 H(+) + formate + triaminopyrimidine triphosphate  (intracellular)
   Genes: folE or folE

21. 2,5-Diaminopyrimidine nucleoside triphosphate mutase (MNXR59765_i), EC 3.5.4.16
   H(+) + triaminopyrimidine triphosphate ⇌ 2,5-Diamino-6-(5'-triphosphoryl-3',4'-trihydroxy-2'-oxopentyl)- amino-4-oxopyrimidine  (intracellular)
   Genes: folE or folE

22. 2-Amino-4-hydroxy-6-(erythro-1,2,3-trihydroxypropyl) dihydropteridine triphosphate hydrolase (MNXR59688_i), EC 3.5.4.16
   H(+) + H2O + 7,8-dihydroneopterin 3'-triphosphate(4-) ⇌ 2,5-Diamino-6-(5'-triphosphoryl-3',4'-trihydroxy-2'-oxopentyl)- amino-4-oxopyrimidine  (intracellular)
   Genes: folE or folE

23. 7-carboxy-7-carbaguanine:ammonia ligase (ADP-forming) (MNXR19155_i), EC 6.3.4.20
   H(+) + H2O + 7-cyano-7-deazaguanine + ADP + phosphate ⇌ NH4(+) + ATP + 7-carboxy-7-deazaguanine  (intracellular)
   Genes: queC

24. 6-carboxy-5,6,7,8-tetrahydropterin ammonia-lyase (MNXR61298_i), EC 4.3.99.3
   H(+) + 6-carboxy-5,6,7,8-tetrahydropterin ⇌ NH4(+) + 7-carboxy-7-deazaguanine  (intracellular)
   Genes: queE

25. 2-Amino-4-hydroxy-6-(erythro-1,2,3-trihydroxypropyl) dihydropteridine triphosphate phosphohydrolase (alkaline optimum) (MNXR603_i), EC 3.1.3.1
   3 H2O + 7,8-dihydroneopterin 3'-triphosphate(4-) ⇌ 2 H(+) + 3 phosphate + 7,8-dihydroneopterin  (intracellular)
   Genes: PSPTO_RS05335 or PSPTO_RS23200

26. 2-amino-4-hydroxy-6-(erythro-1,2,3-trihydroxypropyl) dihydropteridine triphosphate lyase (MNXR4511_i), EC 4.2.3.12
   H(+) + triphosphate(4-) + 6-pyruvoyl-5,6,7,8-tetrahydropterin ⇌ H(+) + 7,8-dihydroneopterin 3'-triphosphate(4-)  (intracellular)
   Genes: queD

27. 7,8-dihydroneopterin 3'-triphosphate acetaldehyde-lyase (6-carboxy-5,6,7,8-tetrahydropterin and triphosphate-forming) (MNXR19140_i), EC 4.1.2.50
   H(+) + H2O + 7,8-dihydroneopterin 3'-triphosphate(4-) ⇌ 2 H(+) + 6-carboxy-5,6,7,8-tetrahydropterin + triphosphate(4-) + acetaldehyde  (intracellular)
   Genes: queD